Glyoxylate and dicarboxylate metabolism in Rhodopseudomonas palustris (strain BisB5)
Subsystem of Path2Models BMID000000140332, a genome-scale metabolic model of Rhodopseudomonas palustris (strain BisB5). It holds 38 reactions and 84 genes.
The model assigns no subsystems; reactions are grouped by the KEGG pathway of their KEGG reaction, so a group may be only a fragment of its pathway. Arrows are two-way because the pipeline did not curate directions.

1. isocitrate hydro-lyase (cis-aconitate-forming), EC 4.2.1.3
   H2O + cis-aconitate(3-) <=> isocitrate(3-)  (intracellular)
   Genes: RPD_0525
   KEGG R01900

2. isocitrate glyoxylate-lyase (succinate-forming), EC 4.1.3.1
   isocitrate(3-) <=> succinate(2-) + glyoxylate  (intracellular)
   Genes: RPD_4053
   KEGG R00479

3. L-Serine:glyoxylate aminotransferase, EC 2.6.1.45
   L-serine + glyoxylate <=> glycine + 3-hydroxypyruvate  (intracellular)
   Genes: RPD_0780 or RPD_2305 or RPD_2671 or MetaCyc_GHDC_800_MONOMER
   KEGG R00588

4. 5,10-Methylenetetrahydrofolate:glycine hydroxymethyltransferase, EC 2.1.2.1
   (6R)-5,10-methylenetetrahydrofolate + H2O + glycine <=> L-serine + (6S)-5,6,7,8-tetrahydrofolate  (intracellular)
   Genes: RPD_2305 or RPD_2671 or RPD_1733 or MetaCyc_GHDC_2338_MONOMER or MetaCyc_GHDC_2714_MONOMER
   KEGG R00945

5. 10-Formyltetrahydrofolate amidohydrolase, EC 3.5.1.10
   H2O + 10-formyltetrahydrofolate(2-) <=> H(+) + formate + (6S)-5,6,7,8-tetrahydrofolate  (intracellular)
   Genes: RPD_1583 or MetaCyc_GHDC_1609_MONOMER
   KEGG R00944

6. Formamide amidohydrolase, EC 3.5.1.49
   formamide + H2O <=> NH4(+) + formate  (intracellular)
   Genes: RPD_3859 or MetaCyc_GHDC_4362_MONOMER or MetaCyc_GHDC_3921_MONOMER
   KEGG R00524

7. Formate:NAD+ oxidoreductase, EC 1.2.1.2
   formate + NAD(+) <=> NADH(2-) + CO(2)  (intracellular)
   Genes: RPD_0621 or RPD_0623 or RPD_0624 or RPD_0625 or MetaCyc_GHDC_352_MONOMER or MetaCyc_GHDC_636_MONOMER or MetaCyc_GHDC_638_MONOMER or MetaCyc_GHDC_640_MONOMER
   KEGG R00519

8. glycine synthase, EC 1.4.4.2, 1.8.1.4, 2.1.2.10
   glycine + (6S)-5,6,7,8-tetrahydrofolate + NAD(+) <=> NADH(2-) + CO(2) + NH4(+) + (6R)-5,10-methylenetetrahydrofolate  (intracellular)
   Genes: RPD_1732 or RPD_1733 or MetaCyc_GHDC_1759_MONOMER
   KEGG R01221

9. Formate:ferricytochrome-b1 oxidoreductase, EC 1.2.2.1
   H(+) + CO(2) + ferrocytochrome b1 <=> formate + ferricytochrome b1  (intracellular)
   Genes: MetaCyc_GHDC_638_MONOMER
   KEGG R03146

10. N-Formyl-L-glutamate amidohydrolase, EC 3.5.1.68
   formate + L-glutamate <=> N-formyl-L-glutamate(2-) + H2O  (intracellular)
   Genes: MetaCyc_GHDC_4042_MONOMER or MetaCyc_GHDC_4428_MONOMER
   KEGG R00525

11. (S)-malate:NAD+ oxidoreductase, EC 1.1.1.299, 1.1.1.37, 1.1.1.38
   H(+) + NADH(2-) + oxaloacetate <=> NAD(+) + (S)-malate  (intracellular)
   Genes: RPD_0535 or MetaCyc_GHDC_549_MONOMER
   KEGG R00342

12. acetyl-CoA:glyoxylate C-acetyltransferase (thioester-hydrolysing, carboxymethyl-forming), EC 2.3.3.9, 4.1.3.2
   H2O + acetyl-CoA(4-) + glyoxylate <=> H(+) + CoA + (S)-malate  (intracellular)
   Genes: RPD_1375 or MetaCyc_GHDC_1398_MONOMER
   KEGG R00472

13. (S)-Malate:CoA ligase (ADP-forming), EC 6.2.1.9
   CoA + ATP + (S)-malate <=> (S)-malyl-CoA + ADP + phosphate  (intracellular)
   Genes: MetaCyc_GHDC_550_MONOMER
   KEGG R01256

14. (3S)-3-carboxy-3-hydroxypropanoyl-CoA glyoxylate-lyase (acetyl-CoA-forming), EC 4.1.3.24
   acetyl-CoA(4-) + glyoxylate <=> (S)-malyl-CoA  (intracellular)
   Genes: MetaCyc_GHDC_510_MONOMER
   KEGG R00473

15. D-Glycerate:NAD+ 2-oxidoreductase, EC 1.1.1.26, 1.1.1.29, 1.1.1.79, 1.1.1.81
   H(+) + NADH(2-) + 3-hydroxypyruvate <=> D-glycerate + NAD(+)  (intracellular)
   Genes: RPD_1897 or RPD_0217
   KEGG R01388

16. D-Glycerate:NADP+ 2-oxidoreductase, EC 1.1.1.79, 1.1.1.81, 1.1.1.92
   H(+) + 3-hydroxypyruvate + NADPH <=> D-glycerate + NADP(+)  (intracellular)
   Genes: RPD_1897 or RPD_0217 or MetaCyc_GHDC_1925_MONOMER
   KEGG R01392

17. (R)-3-Hydroxybutanoyl-CoA:NADP+ oxidoreductase, EC 1.1.1.36
   H(+) + acetoacetyl-CoA(4-) + NADPH <=> (R)-3-hydroxybutanoyl-CoA(4-) + NADP(+)  (intracellular)
   Genes: RPD_0305
   KEGG R01977

18. (3R)-3-Hydroxybutanoyl-CoA hydro-lyase, EC 1.1.1.36, 4.2.1.55
   H2O + crotonoyl-CoA(4-) <=> (R)-3-hydroxybutanoyl-CoA(4-)  (intracellular)
   KEGG R03027

19. glycolate:NADP+ oxidoreductase, EC 1.1.1.26, 1.1.1.79
   H(+) + NADPH + glyoxylate <=> glycolate + NADP(+)  (intracellular)
   Genes: RPD_0217 or RPD_4135 or RPD_4136 or RPD_4137
   KEGG R00465

20. Glycolate:oxygen 2-oxidoreductase, EC 1.1.3.-, 1.1.3.15
   hydrogen peroxide + glyoxylate <=> glycolate + dioxygen  (intracellular)
   Genes: RPD_4135 or RPD_4136 or RPD_4137 or RPD_0217
   KEGG R00475

21. Glycolate:NAD+ oxidoreductase, EC 1.1.1.26, 1.1.1.29, 1.1.1.79
   H(+) + NADH(2-) + glyoxylate <=> glycolate + NAD(+)  (intracellular)
   Genes: RPD_0217 or RPD_4135 or RPD_4136 or RPD_4137
   KEGG R00717

22. 2-Phosphoglycolate phosphohydrolase, EC 3.1.3.18
   H2O + 2-phosphonatoglycolate(3-) <=> glycolate + phosphate  (intracellular)
   Genes: RPD_2054 or MetaCyc_GHDC_2082_MONOMER
   KEGG R01334

23. glycolate:acceptor 2-oxidoreductase, EC 1.1.99.14
   AH2 + glyoxylate <=> glycolate + an oxidized electron acceptor  (intracellular)
   Genes: RPD_0217 or RPD_4135 or RPD_4136 or RPD_4137
   KEGG R00476

24. meso-tartrate:NAD+ oxidoreductase, EC 1.1.1.93, 1.3.1.7
   H(+) + NADH(2-) + 2-hydroxy-3-oxosuccinate(2-) <=> (2R,3S)-tartrate + NAD(+)  (intracellular)
   Genes: RPD_1841 or MetaCyc_GHDC_1869_MONOMER
   KEGG R02544, R02545

25. R06180, EC 1.1.1.93
   H(+) + NADH(2-) + 2-hydroxy-3-oxosuccinate(2-) <=> NAD(+) + L-tartrate  (intracellular)
   Genes: RPD_1841 or MetaCyc_GHDC_1869_MONOMER
   KEGG R06180

26. D-Ribulose 1,5-bisphosphate oxygenase, EC 4.1.1.-, 4.1.1.39
   2 H(+) + 3-phospho-D-glycerate + 2-phosphonatoglycolate(3-) <=> D-ribulose 1,5-bisphosphate(4-) + dioxygen  (intracellular)
   Genes: RPD_0462 or RPD_1054 or RPD_1548 or RPD_1549 or RPD_2233 or RPD_3721 or RPD_3722 or RPD_1304
   KEGG R03140

27. hydrogen-peroxide:hydrogen-peroxide oxidoreductase, EC 1.11.1.21, 1.11.1.6
   2 H2O + dioxygen <=> 2 hydrogen peroxide  (intracellular)
   Genes: RPD_0617 or MetaCyc_GHDC_3311_MONOMER or MetaCyc_GHDC_227_MONOMER or MetaCyc_GHDC_632_MONOMER
   KEGG R00009

28. L-Glutamate:ammonia ligase (ADP-forming), EC 6.3.1.2
   H(+) + L-glutamine zwitterion + ADP + phosphate <=> NH4(+) + ATP + L-glutamate  (intracellular)
   Genes: RPD_1385 or RPD_2901 or RPD_1383 or MetaCyc_GHDC_1408_MONOMER or MetaCyc_GHDC_2948_MONOMER
   KEGG R00253

29. Glycine:2-oxoglutarate aminotransferase, EC 2.6.1.4, 2.6.1.44
   2-oxoglutarate + glycine <=> glyoxylate + L-glutamate  (intracellular)
   Genes: RPD_0780
   KEGG R00372

30. L-glutamate:ferredoxin oxidoreductase (transaminating), EC 1.4.7.1
   2 H(+) + 2 reduced ferredoxin + 2-oxoglutarate + L-glutamine zwitterion <=> 2 oxidized ferredoxin + 2 L-glutamate  (intracellular)
   Genes: MetaCyc_GHDC_266_MONOMER or MetaCyc_GHDC_979_MONOMER or MetaCyc_GHDC_895_MONOMER
   KEGG R00021

31. hydroxypyruvate aldose-ketose-isomerase, EC 5.3.1.22
   3-hydroxypyruvate <=> 2-hydroxy-3-oxopropanoate  (intracellular)
   Genes: RPD_1855 or MetaCyc_GHDC_1883_MONOMER
   KEGG R01394

32. citrate hydro-lyase (cis-aconitate-forming), EC 4.2.1.3, 4.2.1.4
   H2O + cis-aconitate(3-) <=> citrate  (intracellular)
   Genes: RPD_0525 or MetaCyc_GHDC_539_MONOMER
   KEGG R01325

33. acetyl-CoA:oxaloacetate C-acetyltransferase (thioester-hydrolysing), EC 2.3.3.1, 2.3.3.3, 4.1.3.7
   H2O + acetyl-CoA(4-) + oxaloacetate <=> H(+) + CoA + citrate  (intracellular)
   Genes: RPD_2843 or RPD_0496 or RPD_0606 or MetaCyc_GHDC_2887_MONOMER
   KEGG R00351

34. Acetyl-CoA:acetyl-CoA C-acetyltransferase, EC 2.3.1.16, 2.3.1.9
   CoA + acetoacetyl-CoA(4-) <=> 2 acetyl-CoA(4-)  (intracellular)
   Genes: RPD_0306 or RPD_0805 or RPD_1858 or RPD_3105 or RPD_3115 or RPD_3306 or RPD_3318 or RPD_3611 or RPD_3991
   KEGG R00238

35. (R)-Methylmalonyl-CoA CoA-carbonylmutase, EC 5.4.99.2
   succinyl-CoA(5-) <=> (R)-methylmalonyl-CoA(5-)  (intracellular)
   Genes: RPD_1927 or RPD_1929
   KEGG R00833

36. Methylmalonyl-CoA epimerase, EC 5.1.99.1
   (R)-methylmalonyl-CoA(5-) <=> (S)-methylmalonyl-CoA(5-)  (intracellular)
   Genes: RPD_2869
   KEGG R02765

37. Propanoyl-CoA:carbon-dioxide ligase (ADP-forming), EC 6.4.1.3
   H(+) + (S)-methylmalonyl-CoA(5-) + ADP + phosphate <=> ATP + bicarbonate + propionyl-CoA(4-)  (intracellular)
   Genes: RPD_3093 or RPD_3122
   KEGG R01859

38. (2S)-ethylmalonyl-CoA epimerase, EC 5.1.99.1
   (2S)-ethylmalonyl-CoA <=> (S)-ethylmalonyl-CoA  (intracellular)
   Genes: RPD_2869
   KEGG R09979